Fatty Acid Biosynthesis (SMP0449836)

Organism: Escherichia coli DH1
Category: Metabolite Pathway / Metabolic

Summary:
The fatty acid biosynthesis starts from acetyl-CoA reacting either with a holo-[acp] through a 3-oxoacyl-[acp] synthase 3 resulting in an acetyl-[acp] or react with hydrogen carbonate through an ATP driven acetyl-CoA carboxylase resulting in a malonyl-CoA. Malonyl-CoA reacts with a holo-acp] through a malonyl-CoA-ACP transacylase resulting in a malonyl-[acp]. This compound can react with a KASI protein resulting in an acetyl-[acp]. A malonyl-[acp] can also react with an acetyl-[acp] through KASI and KASII or with acetyl-CoA through a beta-ketoacyl-ACP synthase to produce an acetoacetyl-[acp]. An acetoacetyl-[acp] is also known as a 3-oxoacyl-[acp]. A 3-oxoacyl-[acp] is reduced through a NDPH mediated 3-oxoacyl-[acp] reductase resulting in a (3R)-3-hydroxyacyl-[acp] (R3 hydroxydecanoyl-[acp]) which can either join the fatty acid metabolism, be dehydrated by an 3R-hydroxymyristoyl-[acp] dehydratase to produce a trans-2-enoyl-[acp] or be dehydrated by a hydroxydecanoyl-[acp] to produce a trans-delta2 decenoyl-[acp]. Trans-2-enoyl-[acp] is reduced by a NADH driven enoyl-[acp] reductase resulting in a 2,3,4-saturated fatty acyl-[acp]. This product then reacts with malonyl-[acp] through KASI and KASII resulting in a holo-acyl carrier protein and a 3- oxoacyl-[acp]. Trans-delta2 decenoyl-[acp] reacts with a 3-hydroxydecanoyl-[acp] dehydrase producing a cis-delta 3-decenoyl-ACP. This product then reacts with KASI to produce a 3-oxo-cis-delta5-dodecenoyl-[acp], which in turn is reduced by a NADPH driven 3-oxoacyl-[acp] resulting in a 3R-hydroxy cis delta5-dodecenoyl-acp. This product is dehydrated by a (3R)-hydroxymyristoyl-[acp] dehydratase resulting in a trans-delta 3- cis-delta 5-dodecenoyl-[acp] which in turn is reduced by a NADH driven enoyl-[acp] reductase resulting in a cis-delta5-dodecenoyl-acp which becomes a metabolite of fatty acid metabolism

References:
PMID 1355089, PMID 9339543, PMID 9278503, PMID 3040739, PMID 3040734, PMID 9205837, PMID 1682920, PMID 1370469, PMID 2660106, PMID 2575489, PMID 1339356, PMID 1314802, PMID 7700236, PMID 3076376, PMID 7768872, PMID 3549687, PMID 9013860, PMID 3277952